iCN718 strain model 470.2672: Porphyrin and chlorophyll metabolism
Organism: Acinetobacter baumannii strain 470.2672
20 reactions and 13 genes.

reaction | equation | compartment | EC | gene rule | PMID
GLUTRR: Glutamyl-tRNA reductase | L-Glutamyl-tRNA(Glu) + H+ + NADPH -> L-Glutamate 1-semialdehyde + NADP+ + TRNA (Glu) | cytosol | 1.2.1.70 | ABAYE2976 | -
G1SAT: Glutamate-1-semialdehyde aminotransferase | L-Glutamate 1-semialdehyde -> 5-Amino-4-oxopentanoate | cytosol | 5.4.3.8 | ABAYE1011 | -
PPBNGS: Porphobilinogen synthase | 2 5-Amino-4-oxopentanoate -> 2 H2O + H+ + Porphobilinogen | cytosol | 4.2.1.24 | ABAYE2909 | -
HMBS: Hydroxymethylbilane synthase | H2O + 4 Porphobilinogen -> Hydroxymethylbilane + 4 Ammonium | cytosol | 2.5.1.61, 4.3.1.8 | ABAYE3508 | -
UPP3S: Uroporphyrinogen-III synthase | Hydroxymethylbilane -> H2O + Uroporphyrinogen III | cytosol | 4.2.1.75 | ABAYE3507 | -
UPP3MT: Uroporphyrinogen methyltransferase | 2 S-Adenosyl-L-methionine + Uroporphyrinogen III <-> 2 S-Adenosyl-L-homocysteine + Dihydrosirohydrochlorin + H+ | cytosol | 2.1.1.107 | ABAYE0758 | -
PC2DHG | Dihydrosirohydrochlorin + H+ + NADP+ -> NADPH + Sirohydrochlorin | cytosol | - | ABAYE0758 | -
SHCHF: Sirohydrochlorin ferrochelatase | Fe2+ + Sirohydrochlorin -> 3 H+ + Siroheme C42H36FeN4O16 | cytosol | 4.99.1.4 | ABAYE0758 | -
UPPDC1: Uroporphyrinogen decarboxylase (uroporphyrinogen III) | 4 H+ + Uroporphyrinogen III -> 4 CO2 + Coproporphyrinogen III | cytosol | 4.1.1.37 | ABAYE1106 | -
CPPPGO2: Oxygen Independent coproporphyrinogen-III oxidase | 2 S-Adenosyl-L-methionine + Coproporphyrinogen III -> 2 CO2 + 2 5'-Deoxyadenosine + 2 L-Methionine + Protoporphyrinogen IX | cytosol | 1.3.98.3, 1.3.99.22 | ABAYE3379 | -
FCLT: Ferrochelatase | Fe2+ + Protoporphyrin -> 2 H+ + Protoheme C34H30FeN4O4 | cytosol | 4.99.1.1 | ABAYE3393 | -
HEMEOS: Heme O synthase | Farnesyl diphosphate + H2O + Protoheme C34H30FeN4O4 <-> Heme O C49H56FeN4O5 + Diphosphate | cytosol | 2.5.1.- | ABAYE1385 | -
CBLAT: Cob(I)alamin adenosyltransferase | ATP C10H12N5O13P3 + Cob(I)alamin + H+ -> Adenosylcobalamin + Inorganic triphosphate | cytosol | 2.5.1.17 | ABAYE0605 | -
CBIAT: Cobinamide adenyltransferase | ATP C10H12N5O13P3 + Cobinamide + H+ <-> Adenosyl cobinamide + Inorganic triphosphate | cytosol | 2.5.1.17 | ABAYE0605 | -
ADOCBIK: Adenosyl cobinamide kinase | Adenosyl cobinamide + ATP C10H12N5O13P3 -> Adenosyl cobinamide phosphate + ADP C10H12N5O10P2 + H+ | cytosol | 2.7.1.156 | ABAYE1994 | -
ACBIPGT: Adenosyl cobinamide phosphate guanyltransferase | Adenosyl cobinamide phosphate + GTP C10H12N5O14P3 + H+ -> Adenosine-GDP-cobinamide + Diphosphate | cytosol | 2.7.7.62 | ABAYE1994 | -
ADOCBLS: Adenosylcobalamin 5'-phosphate synthase | Adenosine-GDP-cobinamide + N1-(alpha-D-ribosyl)-5,6-dimethylbenzimidazole -> Adenosylcobalamin + GMP C10H12N5O8P + H+ | cytosol | 2.7.8.26 | ABAYE1990 | -
GDOCBIK | Adenosyl cobinamide + GTP C10H12N5O14P3 -> Adenosyl cobinamide phosphate + GDP C10H12N5O11P2 + H+ | cytosol | - | ABAYE1994 | -
CYRDAAT: Cob(I)yrinic acid a,c-diamide adenosyltransferase | ATP C10H12N5O13P3 + Cob(I)yrinate a,c diamide + H+ <-> Adenosyl cobyrinate diamide + Inorganic triphosphate | cytosol | 2.5.1.17 | ABAYE0605 | -
UPPDC2: Uroporphyrinogen decarboxylase (uroporphyrinogen I) | 4 H+ + Uroporphyrinogen I <-> 4 CO2 + Coproporphyrinogen I | cytosol | 4.1.1.37 | ABAYE1106 | -